One subsystem of Path2Models BMID000000141019, a genome-scale metabolic model of Segniliparus rotundus (strain ATCC BAA-972 / CDC 1076 / CIP 108378 / DSM 44985 / JCM 13578): 4 reactions and 6 genes.
The model assigns no subsystems; reactions are grouped by the KEGG pathway of their KEGG reaction, so a group may be only a fragment of its pathway. Arrows are two-way because the pipeline did not curate directions.

1. 2-Hydroxy-5-methyl-cis,cis-muconate 2-Oxo-5-methyl-cis-muconate isomerase, EC 5.3.2.-
   2-Hydroxy-5-methyl-cis,cis-muconate <=> 5-methyl-2-oxo-3-hexene-1,6-dioate  (intracellular)
   Genes: Srot_2215

2. acetaldehyde:NAD+ oxidoreductase (CoA-acetylating), EC 1.2.1.10
   H(+) + NADH(2-) + acetyl-CoA(4-) <=> CoA + acetaldehyde + NAD(+)  (intracellular)
   Genes: MetaCyc_GHEU_328_MONOMER or MetaCyc_GHEU_1510_MONOMER or MetaCyc_GHEU_1928_MONOMER or MetaCyc_GHEU_1974_MONOMER or MetaCyc_GHEU_2056_MONOMER

3. R05297, EC 4.2.1.132, 4.2.1.80
   2-Hydroxy-cis-hex-2,4-dienoate + H2O <=> 4-hydroxy-2-oxohexanoate  (intracellular)

4. R05298, EC 4.1.3.-, 4.1.3.39
   pyruvate + propanal <=> 4-hydroxy-2-oxohexanoate  (intracellular)

Subsystem: Xylene degradation